One subsystem of filtered-Reactions.tbl (DriesClose/Validation-PaRMMoSaHN), a genome-scale metabolic model of an organism or community that the file does not name: 8 reactions and 4 genes.

1. UTP:alpha-D-glucose-1-phosphate uridylyltransferase, EC 2.7.7.64, 2.7.7.9
   UTP + Glucose-1-phosphate <=> PPi + UDP-glucose  (cytosol)
   Genes: MAHDIM_07615

2. ATP:D-fructose 6-phosphotransferase, EC 2.7.1.4
   ATP + D-Fructose => H+ + ADP + D-fructose-6-phosphate  (cytosol)
   Genes: MAHDIM_03950 or MAHDIM_08080

3. D-glucose-6-phosphate aldose-ketose-isomerase, EC 5.3.1.9
   D-glucose-6-phosphate <=> D-fructose-6-phosphate  (cytosol)
   Genes: MAHDIM_12300

4. beta-D-Glucose 6-phosphate ketol-isomerase, EC 5.3.1.9
   beta-D-Glucose 6-phosphate <=> D-fructose-6-phosphate  (cytosol)
   Genes: MAHDIM_12300

5. alpha-D-Glucose 6-phosphate ketol-isomerase, EC 5.3.1.9
   D-glucose-6-phosphate <=> beta-D-Glucose 6-phosphate  (cytosol)
   Genes: MAHDIM_12300

6. ATP:D-fructose 6-phosphotransferase, EC 2.7.1.4
   ATP + D-Fructose => H+ + ADP + 6-O-phosphonato-beta-D-fructofuranose  (cytosol)
   Genes: MAHDIM_03950 or MAHDIM_08080

7. alpha-D-Glucose 6-phosphate ketol-isomerase, EC 5.3.1.9
   6-O-phosphonato-alpha-D-glucopyranose <=> 6-O-phosphonato-beta-D-fructofuranose  (cytosol)
   Genes: MAHDIM_12300

8. ATP:D-fructose 6-phosphotransferase, EC 2.7.1.4
   ATP + FRUCTOSE => H+ + ADP + 6-O-phosphonato-beta-D-fructofuranose  (cytosol)
   Genes: MAHDIM_03950 or MAHDIM_08080

Subsystem: sucrose degradation II (sucrose synthase)